Path2Models BMID000000140716: Reactions with no subsystem (part 5 of 5)
Organism: Synechocystis sp. PCC 6803 substr. PCC-N
680 reactions and 487 genes.

573. MNXR61807_i, EC 3.4.24.-, 3.4.24.55, 3.4.24.76, 3.4.24.77
   H2O + protein polypeptide chain <=> a peptide  (intracellular)
   Genes: MetaCyc_GJOT_220_MONOMER or MetaCyc_GJOT_1447_MONOMER or MetaCyc_GJOT_1848_MONOMER

574. MNXR61783_i, EC 3.4.21.83, 3.4.24.16, 3.4.24.70
   oligopeptide <=> a peptide  (intracellular)
   Genes: MetaCyc_GJOT_220_MONOMER or MetaCyc_GJOT_1447_MONOMER or MetaCyc_GJOT_1848_MONOMER or MetaCyc_GJOT_3028_MONOMER

575. MNXR61741_i, EC 3.4.11.-, 3.4.11.13, 3.4.11.22, 3.4.11.23
   H2O + protein polypeptide chain <=> an L-amino acid + a peptide  (intracellular)
   Genes: MetaCyc_GJOT_2025_MONOMER or MetaCyc_GJOT_2976_MONOMER

576. MNXR61958_i, EC 2.3.2.2
   5-L-glutamyl amino acid + a peptide <=> a (5-L-glutamyl)-L-peptide + an L-amino acid  (intracellular)
   Genes: MetaCyc_GJOT_1718_MONOMER

577. MNXR61739_i, EC 3.4.11.1, 3.4.11.14, 3.4.11.16, 3.4.11.9, 3.4.16.5, 3.4.17.1, 3.4.17.18, 3.4.17.19
   H2O + a peptide <=> an L-amino acid + a peptide  (intracellular)
   Genes: MetaCyc_GJOT_2025_MONOMER or MetaCyc_GJOT_2976_MONOMER or MetaCyc_GJOT_1480_MONOMER

578. MNXR61786_i, EC 3.4.21.89
   H2O + a peptide with a leader sequence <=> a leader sequence + a peptide  (intracellular)
   Genes: MetaCyc_GJOT_83_MONOMER or MetaCyc_GJOT_616_MONOMER

579. MNXR61806_i, EC 3.4.24.32, 3.5.1.28
   H2O + peptidoglycan <=> N-acetylmuramate + a peptide  (intracellular)
   Genes: MetaCyc_GJOT_562_MONOMER or MetaCyc_GJOT_1059_MONOMER or MetaCyc_GJOT_1223_MONOMER

580. MNXR22800_i
   2 a biotinylated [BCCP monomer] <=> a biotinylated [BCCP dimer]  (intracellular)

581. MNXR22505_i, EC 4.3.2.1
   L-canavanine + fumarate(2-) <=> canavaninosuccinate  (intracellular)
   Genes: MetaCyc_GJOT_717_MONOMER

582. ATP:nucleoside-diphosphate phosphotransferase, EC 2.7.4.6
   H(+) + ATP + ribonucleoside diphosphate <=> ribonucleoside triphosphate + ADP  (intracellular)
   Genes: MetaCyc_GJOT_2053_MONOMER

583. MNXR444_i, EC 4.2.1.3
   H2O + cis-aconitate(3-) <=> D-threo-isocitrate(3-)  (intracellular)
   Genes: MetaCyc_GJOT_3039_MONOMER

584. RXN-14047
   citrate <=> D-threo-isocitrate(3-)  (intracellular)
   Genes: MetaCyc_GJOT_3039_MONOMER

585. MNXR21792_i
   a DsrC protein with an intramolecular disulfide bond <=> a DsrC sulfur carrier protein  (intracellular)

586. MNXR21790_i, EC 1.8.99.1
   3 H2O + [DsrC] persulfide <=> HSO(3)(-) + a DsrC sulfur carrier protein  (intracellular)
   Genes: MetaCyc_GJOT_297_MONOMER

587. MNXR23192_i
   H(+) + HSO(3)(-) <=> HSO(3)(-)  (intracellular)

588. MNXR21811_i, EC 1.8.99.1
   3 H2O + [DsrC] persulfide <=> HSO(3)(-) + a DsrC protein with an intramolecular disulfide bond  (intracellular)
   Genes: MetaCyc_GJOT_297_MONOMER

589. MNXR21031_i
   (5-hydroxyindol-3-yl)acetaldehyde + L-cysteine zwitterion <=> 5-hydroxyindole thiazolidine carboxylate + H2O  (intracellular)

590. 3-isopropylmalate dehydratase, EC 4.2.1.33
   (2S)-2-isopropylmalate(2-) <=> (2R,3S)-3-isopropylmalate(2-)  (intracellular)
   Genes: SYNPCCN_3030 or SYNPCCN_1722 or MetaCyc_GJOT_1746_MONOMER or MetaCyc_GJOT_3089_MONOMER

591. MNXR9565_i, EC 1.14.11.34
   H(+) + H2O + guanidine + (S)-1-pyrroline-5-carboxylate <=> H(+) + N(omega)-hydroxyarginine  (intracellular)

592. MNXR24139_i, EC 3.2.2.23
   an AP(apurinic or apyrimidinic) site created by glycosylic bond cleavage <=> a damaged DNA (purine or pyrimidine)  (intracellular)
   Genes: MetaCyc_GJOT_1832_MONOMER

593. MNXR61814_i, EC 3.4.24.75
   a fragment of peptidoglycan with cleaved pentaglycine bridge <=> a peptidoglycan with pentaglycine bridge  (intracellular)
   Genes: MetaCyc_GJOT_674_MONOMER

594. MNXR22021_i, EC 3.1.1.1
   H2O + salicyl-6-hydroxy-2-cyclohexene-on-oyl <=> H(+) + salicyl alcohol + 6-hydroxy-2-cyclohexen-one-carboxylate  (intracellular)
   Genes: MetaCyc_GJOT_651_MONOMER

595. MNXR22022_i, EC 3.1.1.1
   H2O + benzyl-6-hydroxy-2-cyclohexene-on-oyl <=> H(+) + benzyl alcohol + 6-hydroxy-2-cyclohexen-one-carboxylate  (intracellular)
   Genes: MetaCyc_GJOT_651_MONOMER

596. MNXR24324_i, EC 3.1.13.1
   AMP + RNase II substrate with no poly-A tail <=> RNase II poly-A substrate mRNA  (intracellular)
   Genes: MetaCyc_GJOT_636_MONOMER

597. MNXR22368_i, EC 5.3.3.1
   3-oxo-24-ethyl-cholest-5-ene <=> 3-oxo-24-ethyl-cholest-4-ene  (intracellular)

598. RXN-14056
   (R)-methylmalonate-semialdehyde <=> (S)-methylmalonate semialdehyde  (intracellular)

599. MNXR63002_i
   2-Hydroxy-2,4-pentadienoate <=> (3Z)-2-oxopent-3-enoate  (intracellular)

600. MNXR24096_i, EC 1.14.13.105
   H(+) + 3-isopropenyl-6-oxoheptanoate <=> 7-hydroxy-4-isopropenyl-7-methyloxepan-2-one  (intracellular)

601. MNXR63184_i
   2-acylglycerol <=> a monoacylglycerol  (intracellular)

602. MNXR20082_i, EC 3.2.2.7
   H2O + adenosine <=> adenine + aldehydo-D-ribose  (intracellular)

603. MNXR24255_i
   beta-D-ribose <=> aldehydo-D-ribose  (intracellular)

604. MNXR22786_i
   H(+) + ribose-1-arsenate + dihydrolipoate <=> lipoate + aldehydo-D-ribose + arsenite(1-)  (intracellular)
   Genes: MetaCyc_GJOT_3400_MONOMER or MetaCyc_GJOT_3336_MONOMER or MetaCyc_GJOT_1856_MONOMER

605. MNXR5507_i, EC 3.2.2.-
   H2O + cytidine <=> aldehydo-D-ribose + cytosine  (intracellular)

606. MNXR6175_i, EC 3.2.2.3
   H2O + uridine <=> uracil + aldehydo-D-ribose  (intracellular)

607. MNXR24028_i, EC 1.20.4.1
   H2O + arsenite(1-) + an oxidized glutaredoxin <=> a reduced glutaredoxin + arsenate(2-)  (intracellular)
   Genes: MetaCyc_GJOT_3400_MONOMER or MetaCyc_GJOT_3336_MONOMER or MetaCyc_GJOT_1856_MONOMER

608. MNXR56888_i, EC 2.4.1.180
   H(+) + UDP + beta-D-ManNAcA-(1->4)-alpha-D-GlcNAc-1-diphospho-ditrans,octacis-undecaprenol <=> N-acetyl-D-glucosaminyldiphospho-ditrans,octacis-undecaprenol + UDP-N-acetyl-beta-D-mannosaminouronate  (intracellular)
   Genes: MetaCyc_GJOT_55_MONOMER or MetaCyc_GJOT_1720_MONOMER

609. beta-Lactamhydrolase, EC 3.5.2.6
   beta-lactam + H2O <=> a substituted β-amino acid  (intracellular)
   Genes: MetaCyc_GJOT_2772_MONOMER

610. MNXR63873_i, EC 2.7.7.-
   single-stranded DNA <=> a short RNA Segment  (intracellular)
   Genes: MetaCyc_GJOT_1674_MONOMER

611. MNXR62222_i
   H(+) + Cob(II)alamin + N-acetyl-phophinothricin tripeptide <=> N-acetyl-demethylphophinothricin tripeptide + methylcobalamin  (intracellular)
   Genes: MetaCyc_GJOT_2760_MONOMER

612. MNXR62778_i
   H(+) + H2O + N-methylmyosmine <=> H(+) + pseudooxynicotine  (intracellular)

613. MNXR23435_i, EC 3.1.3.1
   ethanol + phosphate <=> ethyl phosphate(2-) + H2O  (intracellular)
   Genes: MetaCyc_GJOT_146_MONOMER or MetaCyc_GJOT_385_MONOMER or MetaCyc_GJOT_2667_MONOMER

614. MNXR63387_i, EC 2.4.1.80
   H(+) + UDP + D-glucosyl-N-acylsphingosine <=> UDP-D-glucose(2-) + a plant ceramide (I)  (intracellular)
   Genes: MetaCyc_GJOT_1564_MONOMER

615. MNXR61900_i, EC 2.4.1.80
   H(+) + UDP + D-glucosyl-N-acylsphingosine <=> N-acylsphingosine + UDP-D-glucose(2-)  (intracellular)
   Genes: MetaCyc_GJOT_1564_MONOMER

616. MNXR62194_i, EC 2.4.1.276
   H(+) + UDP + zeaxanthin bis(beta-D-glucoside) <=> zeaxanthin-β-D-glucoside + UDP-D-glucose(2-)  (intracellular)
   Genes: MetaCyc_GJOT_73_MONOMER

617. MNXR62193_i, EC 2.4.1.276
   H(+) + zeaxanthin-β-D-glucoside + UDP <=> zeaxanthin + UDP-D-glucose(2-)  (intracellular)
   Genes: MetaCyc_GJOT_73_MONOMER

618. MNXR2316_i, EC 6.3.3.2
   (6R)-5,10-methenyltetrahydrofolate + ADP + phosphate <=> (6S)-5-formyltetrahydrofolate(2-) + ATP  (intracellular)

619. D-glycero-beta-D-manno-heptose-7-phosphate aldose-ketose-isomerase, EC 5.3.1.28
   sedoheptulose 7-phosphate(2-) <=> D-glycero-D-manno-heptose 7-phosphate  (intracellular)
   Genes: MetaCyc_GJOT_2632_MONOMER

620. MNXR9339_i, EC 3.1.3.73
   H2O + adenosylcobalamin 5'-phosphate <=> adenosylcobalamin + phosphate  (intracellular)
   Genes: MetaCyc_GJOT_2455_MONOMER

621. 1,8-Diazacyclotetradecane-2,9-dione lactamhydrolase, EC 3.5.2.12
   H2O + 1,8-diazacyclotetradecane-2,9-dione <=> N-(6-aminohexanoyl)-6-aminohexanoic acid zwitterion  (intracellular)
   Genes: MetaCyc_GJOT_2607_MONOMER

622. MNXR62102_i, EC 2.5.1.17
   ATP + cob(I)yrinate a,c-diamide <=> adenosylcob(III)yrinate a,c-diamide + triphosphate(4-)  (intracellular)
   Genes: MetaCyc_GJOT_1376_MONOMER

623. MNXR63871_i
   ADP + single-stranded DNA + phosphate <=> a supercoiled duplex DNA + ATP  (intracellular)
   Genes: MetaCyc_GJOT_896_MONOMER or MetaCyc_GJOT_2281_MONOMER or MetaCyc_GJOT_2599_MONOMER

624. RXN-13908
   10-formyltetrahydrofolate-4a-carbinolamine: C20H21N7O8 <=> q-10-formyldihydrofolate: C20H19N7O7 + H2O  (intracellular)
   Genes: MetaCyc_GJOT_1281_MONOMER

625. MNXR49662_i, EC 3.2.1.4
   cellodextrin <=> cellulose + H2O  (intracellular)
   Genes: MetaCyc_GJOT_2526_MONOMER

626. MNXR61838_i, EC 5.99.1.3
   ATP + double-stranded DNA <=> a negatively supercoiled DNA + ADP + phosphate  (intracellular)
   Genes: MetaCyc_GJOT_533_MONOMER or MetaCyc_GJOT_1158_MONOMER or MetaCyc_GJOT_2459_MONOMER

627. MNXR20040_i, EC 5.99.1.2
   a negatively supercoiled DNA <=> a relaxed DNA  (intracellular)
   Genes: MetaCyc_GJOT_1304_MONOMER

628. MNXR11325_i, EC 2.7.8.26
   H(+) + GMP(3-) + adenosylcobalamin 5'-phosphate <=> adenosylcobinamide-GDP + alpha-ribazole 5'-phosphate(2-)  (intracellular)
   Genes: MetaCyc_GJOT_2434_MONOMER

629. MNXR37391_i, EC 2.7.8.13
   ditrans,octacis-undecaprenyl phosphate + UDP-N-acetylmuramoyl-L-alanyl-γ-D-glutamyl-L-lysyl-D-alanine <=> N-acetylmuramoyl-L-alanyl-γ-D-glutamyl-L-lysyl- D-alanyl-diphosphoundecaprenol + UMP(2-)  (intracellular)
   Genes: MetaCyc_GJOT_2851_MONOMER

630. MNXR36198_i, EC 2.7.8.13
   UDP-N-acetylmuramoyl-L-alanyl-gamma-D-glutamyl-L-lysyl-D-alanyl-D-alanine(3-) + ditrans,octacis-undecaprenyl phosphate <=> undecaprenyldiphosphonato-N-acetylmuramoyl-L-alanyl-D-gamma-glutamyl-L-lysyl-D-alanyl-D-alanine + UMP(2-)  (intracellular)
   Genes: MetaCyc_GJOT_2851_MONOMER

631. L-Leucyl-tRNA:protein leucyltransferase, EC 2.3.2.6
   Leu-tRNA(Leu) + protein polypeptide chain <=> L-leucyl-protein + polynucleotide  (intracellular)
   Genes: MetaCyc_GJOT_1049_MONOMER

632. MNXR63853_i
   polynucleotide <=> tRNA containing 5,6-dihydrouridine  (intracellular)
   Genes: MetaCyc_GJOT_316_MONOMER

633. MNXR61873_i, EC 3.1.1.29
   H2O + N-substituted aminoacyl-tRNA <=> an N-substituted amino acid + polynucleotide  (intracellular)
   Genes: MetaCyc_GJOT_2554_MONOMER

634. MNXR22310_i, EC 5.3.3.1
   cholest-4-en-3-one <=> cholest-5-en-3-one  (intracellular)

635. MNXR49336_i, EC 5.2.1.8
   peptidylproline (ω = 180) <=> peptidylproline (ω = 0)  (intracellular)
   Genes: MetaCyc_GJOT_134_MONOMER or MetaCyc_GJOT_488_MONOMER or MetaCyc_GJOT_1280_MONOMER

636. MNXR48354_i, EC 5.4.99.12
   a tRNA pseudouridine38-40 <=> a tRNA uridine38-40  (intracellular)
   Genes: MetaCyc_GJOT_3165_MONOMER or MetaCyc_GJOT_757_MONOMER

637. MNXR19297_i, EC 1.5.99.9
   H(+) + an oxidized factor F420 + 5,10-methylenetetrahydromethanopterin(3-) <=> a reduced cofactor F420 + 5,10-(methanylylidene)tetrahydromethanopterin(2-)  (intracellular)

638. MNXR19728_i, EC 3.2.1.1, 3.2.1.133, 3.2.1.135, 3.2.1.54
   H2O + pullulans <=> panose  (intracellular)
   Genes: MetaCyc_GJOT_1248_MONOMER

639. MNXR22554_i, EC 3.5.3.1
   H(+) + urea + L-canaline <=> L-canavanine + H2O  (intracellular)
   Genes: MetaCyc_GJOT_133_MONOMER

640. 2-O-(6-phospho-alpha-D-mannosyl)-D-glycerate 6-phosphomannohydrolase, EC 3.2.1.170
   H2O + 2-O-(6-phospho-alpha-D-mannosyl)-D-glycerate <=> D-glycerate + D-mannopyranose 6-phosphate(2-)  (intracellular)
   Genes: MetaCyc_GJOT_2090_MONOMER

641. MNXR24228_i, EC 3.5.1.28
   GlcNAc-1,6-anhMurNAc-L-Ala-γ-D-Glu-DAP-D-Ala + H2O <=> N-acetyl-β-D-glucosamine(anhydrous)-N-acetylmuramate + L-alanyl-gamma-D-glutamyl-meso-diaminopimelate-D-alanine  (intracellular)
   Genes: MetaCyc_GJOT_562_MONOMER or MetaCyc_GJOT_1059_MONOMER or MetaCyc_GJOT_1223_MONOMER

642. MNXR20957_i
   H2O + myxol-2' fucoside <=> myxol + L-fucose  (intracellular)
   Genes: MetaCyc_GJOT_474_MONOMER

643. MNXR20956_i
   H2O + plectaniaxanthin <=> 2 H(+) + myxol  (intracellular)
   Genes: MetaCyc_GJOT_903_MONOMER

644. MNXR20955_i
   H2O + 1'-hydroxy-γ-carotene <=> 2 H(+) + plectaniaxanthin  (intracellular)

645. MNXR61929_i, EC 4.1.99.3
   cyclobutadipyrimidine <=> DNA-Adjacent-Pyrimidines  (intracellular)
   Genes: MetaCyc_GJOT_1204_MONOMER

646. MNXR21029_i, EC 4.1.99.13
   (6-4) photoproduct (in DNA) <=> DNA-Adjacent-Pyrimidines  (intracellular)
   Genes: MetaCyc_GJOT_1204_MONOMER

647. MNXR20028_i, EC 4.2.99.18
   a 3'-terminal unsaturated sugar + a 5'-phosphopolynucleotide <=> a DNA containing abasic site  (intracellular)
   Genes: MetaCyc_GJOT_1200_MONOMER

648. MNXR38070_i, EC 3.1.6.2
   H2O + 3-β-hydroxyandrost-5-en-17-one 3-sulfate <=> 3 H(+) + dehydroepiandrosterone + sulfate  (intracellular)
   Genes: MetaCyc_GJOT_1122_MONOMER

649. aryl-sulfate sulfohydrolase, EC 3.1.6.1
   H(+) + phenol + sulfate <=> aryl sulfate + H2O  (intracellular)
   Genes: MetaCyc_GJOT_1122_MONOMER

650. MNXR62606_i, EC 3.1.1.29
   H2O + Asn-tRNA(Asn) <=> 2 H(+) + L-asparagine zwitterion + tRNA(Asn)  (intracellular)
   Genes: MetaCyc_GJOT_2554_MONOMER

651. MNXR62348_i, EC 3.4.16.4
   a peptidoglycan dimer (meso-diaminopimelate containing) + 2 H2O <=> a peptidoglycan with D,D cross-links (meso-diaminopimelate containing) + 2 D-alanine zwitterion + Undecaprenyl diphosphate  (intracellular)
   Genes: MetaCyc_GJOT_1548_MONOMER or MetaCyc_GJOT_2032_MONOMER

652. UDP-N-acetylmuramoyl-L-alanyl-D-glutamyl-6-carboxy-L-lysyl-D-alanyl-D-alanine carboxypeptidase, EC 3.4.17.8
   D-alanine zwitterion + UDP-N-acetylmuramoyl-L-alanyl-D-glutamyl-meso-2,6-diaminoheptanedioate-D-alanine(4-) <=> UDP-N-acetylmuramoyl-L-alanyl-D-glutamyl-6-carboxy-L-lysyl-D-alanyl-D-alanine + H2O  (intracellular)
   Genes: MetaCyc_GJOT_1548_MONOMER or MetaCyc_GJOT_2032_MONOMER

653. MNXR62278_i, EC 3.4.16.4
   H(+) + a peptidoglycan with D,D cross-link (S. aureus) + 4 D-alanine zwitterion + Undecaprenyl diphosphate <=> 2 a peptidoglycan dimer (S. aureus) + 3 H2O  (intracellular)
   Genes: MetaCyc_GJOT_1548_MONOMER or MetaCyc_GJOT_2032_MONOMER

654. MNXR62358_i, EC 3.4.16.4
   H(+) + a peptidoglycan with D,D cross-link (E. faecium) + 4 D-alanine zwitterion + Undecaprenyl diphosphate <=> 2 a peptidoglycan dimer (E. faeciums) + 3 H2O  (intracellular)
   Genes: MetaCyc_GJOT_1548_MONOMER or MetaCyc_GJOT_2032_MONOMER

655. MNXR19851_i, EC 3.4.16.4
   D-alanine zwitterion + a N-acetylglucosamine--N-acetylmuramyl-(tetrapeptide) pyrophosphoryl-undecaprenol <=> a lipid II + H2O  (intracellular)
   Genes: MetaCyc_GJOT_1548_MONOMER or MetaCyc_GJOT_2032_MONOMER

656. MNXR35070_i, EC 3.4.17.14
   D-alanine zwitterion + UDP-N-acetylmuramoyl-L-alanyl-γ-D-glutamyl-L-lysyl-D-alanine <=> UDP-N-acetylmuramoyl-L-alanyl-gamma-D-glutamyl-L-lysyl-D-alanyl-D-alanine(3-) + H2O  (intracellular)
   Genes: MetaCyc_GJOT_1548_MONOMER or MetaCyc_GJOT_2032_MONOMER

657. MNXR26369_i, EC 6.3.2.10
   H(+) + UDP-N-acetylmuramoyl-L-alanyl-gamma-D-glutamyl-L-lysyl-D-alanyl-D-alanine(3-) + ADP + phosphate <=> ATP + D-alanyl-D-alanine + UDP-N-acetylmuramoyl-L-alanyl-D-gamma-glutamyl-L-lysine(3-)  (intracellular)
   Genes: MetaCyc_GJOT_1616_MONOMER

658. MNXR61525_i, EC 2.4.1.129
   undecaprenyldiphosphonato-N-acetyl-(N-acetylglucosaminyl)muramoyl-L-alanyl-gamma-D-glutamyl-L-lysyl-D-alanyl-D-alanine + peptidoglycan <=> peptidoglycan + Undecaprenyl diphosphate  (intracellular)

659. MNXR63920_i, EC 2.4.1.129
   H(+) + a peptidoglycan dimer (meso-diaminopimelate containing) + Undecaprenyl diphosphate <=> 2 N-acetylmuramoyl-L-alanyl-D-glutamyl-meso-2,6-diaminopimelyl-D-alanyl-D-alanine-diphosphoundecaprenyl-N-acetylglucosamine  (intracellular)
   Genes: MetaCyc_GJOT_574_MONOMER

660. MNXR63859_i, EC 3.1.11.5
   double-stranded DNA <=> a 5'-phosphooligonucleotide  (intracellular)
   Genes: MetaCyc_GJOT_3578_MONOMER

661. ATP:protein phosphotransferase, EC 2.7.1.13, 2.7.11.1, 2.7.11.10, 2.7.11.11, 2.7.11.12, 2.7.11.13, 2.7.11.17, 2.7.11.21, 2.7.11.22, 2.7.11.24, 2.7.11.25, 2.7.11.30, 2.7.11.8, 2.7.11.9, 2.7.12.1, 2.7.12.2
   ATP + protein polypeptide chain <=> a phosphoprotein + ADP  (intracellular)
   Genes: MetaCyc_GJOT_668_MONOMER or MetaCyc_GJOT_945_MONOMER or MetaCyc_GJOT_991_MONOMER or MetaCyc_GJOT_2008_MONOMER or MetaCyc_GJOT_2803_MONOMER or MetaCyc_GJOT_2809_MONOMER or MetaCyc_GJOT_3216_MONOMER

662. MNXR24194_i, EC 5.99.1.-
   a DNA segment <=> a DNA segment in reverse orientation  (intracellular)
   Genes: MetaCyc_GJOT_3208_MONOMER

663. MNXR37417_i, EC 2.7.1.4
   H(+) + ADP + beta-D-fructofuranose 6-phosphate(2-) <=> keto-D-fructose + ATP  (intracellular)
   Genes: MetaCyc_GJOT_998_MONOMER

664. ATP:1,6-anhydro-N-acetylmuramate 6-phosphotransferase, EC 2.7.1.170
   H2O + 1,6-anhydro-N-acetyl-beta-muramate + ATP <=> H(+) + N-acetyl-beta-muramate 6-phosphate + ADP  (intracellular)
   Genes: MetaCyc_GJOT_3176_MONOMER

665. MNXR24206_i, EC 2.7.7.-
   an insertion sequence element IS30 <=> an insertion sequence IS30 with integrated transposon  (intracellular)
   Genes: MetaCyc_GJOT_3623_MONOMER or MetaCyc_GJOT_3624_MONOMER or MetaCyc_GJOT_3625_MONOMER or MetaCyc_GJOT_3627_MONOMER or MetaCyc_GJOT_3628_MONOMER or MetaCyc_GJOT_3477_MONOMER or MetaCyc_GJOT_3478_MONOMER or MetaCyc_GJOT_3484_MONOMER or MetaCyc_GJOT_3579_MONOMER or MetaCyc_GJOT_3580_MONOMER or MetaCyc_GJOT_3468_MONOMER or MetaCyc_GJOT_3261_MONOMER or MetaCyc_GJOT_3272_MONOMER or MetaCyc_GJOT_3273_MONOMER or MetaCyc_GJOT_3363_MONOMER or MetaCyc_GJOT_41_MONOMER or MetaCyc_GJOT_107_MONOMER or MetaCyc_GJOT_108_MONOMER or MetaCyc_GJOT_123_MONOMER or MetaCyc_GJOT_356_MONOMER or MetaCyc_GJOT_393_MONOMER or MetaCyc_GJOT_394_MONOMER or MetaCyc_GJOT_441_MONOMER or MetaCyc_GJOT_477_MONOMER or MetaCyc_GJOT_478_MONOMER or MetaCyc_GJOT_528_MONOMER or MetaCyc_GJOT_529_MONOMER or MetaCyc_GJOT_556_MONOMER or MetaCyc_GJOT_606_MONOMER or MetaCyc_GJOT_794_MONOMER or MetaCyc_GJOT_795_MONOMER or MetaCyc_GJOT_796_MONOMER or MetaCyc_GJOT_797_MONOMER or MetaCyc_GJOT_889_MONOMER or MetaCyc_GJOT_1009_MONOMER or MetaCyc_GJOT_1095_MONOMER or MetaCyc_GJOT_1167_MONOMER or MetaCyc_GJOT_1236_MONOMER or MetaCyc_GJOT_1237_MONOMER or MetaCyc_GJOT_1270_MONOMER or MetaCyc_GJOT_1271_MONOMER or MetaCyc_GJOT_1272_MONOMER or MetaCyc_GJOT_1273_MONOMER or MetaCyc_GJOT_1310_MONOMER or MetaCyc_GJOT_1341_MONOMER or MetaCyc_GJOT_1342_MONOMER or MetaCyc_GJOT_1360_MONOMER or MetaCyc_GJOT_1383_MONOMER or MetaCyc_GJOT_1420_MONOMER or MetaCyc_GJOT_1421_MONOMER or MetaCyc_GJOT_1422_MONOMER or MetaCyc_GJOT_1423_MONOMER or MetaCyc_GJOT_1430_MONOMER or MetaCyc_GJOT_1431_MONOMER or MetaCyc_GJOT_1475_MONOMER or MetaCyc_GJOT_1476_MONOMER or MetaCyc_GJOT_1477_MONOMER or MetaCyc_GJOT_1486_MONOMER or MetaCyc_GJOT_1487_MONOMER or MetaCyc_GJOT_1488_MONOMER or MetaCyc_GJOT_1491_MONOMER or MetaCyc_GJOT_1492_MONOMER or MetaCyc_GJOT_1542_MONOMER or MetaCyc_GJOT_1578_MONOMER or MetaCyc_GJOT_1579_MONOMER or MetaCyc_GJOT_1595_MONOMER or MetaCyc_GJOT_1596_MONOMER or MetaCyc_GJOT_1600_MONOMER or MetaCyc_GJOT_1734_MONOMER or MetaCyc_GJOT_1735_MONOMER or MetaCyc_GJOT_1755_MONOMER or MetaCyc_GJOT_1756_MONOMER or MetaCyc_GJOT_1777_MONOMER or MetaCyc_GJOT_1819_MONOMER or MetaCyc_GJOT_1820_MONOMER or MetaCyc_GJOT_1821_MONOMER or MetaCyc_GJOT_1822_MONOMER or MetaCyc_GJOT_1896_MONOMER or MetaCyc_GJOT_2029_MONOMER or MetaCyc_GJOT_2030_MONOMER or MetaCyc_GJOT_2045_MONOMER or MetaCyc_GJOT_2046_MONOMER or MetaCyc_GJOT_2056_MONOMER or MetaCyc_GJOT_2057_MONOMER or MetaCyc_GJOT_2134_MONOMER or MetaCyc_GJOT_2135_MONOMER or MetaCyc_GJOT_2136_MONOMER or MetaCyc_GJOT_2230_MONOMER or MetaCyc_GJOT_2232_MONOMER or MetaCyc_GJOT_2233_MONOMER or MetaCyc_GJOT_2234_MONOMER or MetaCyc_GJOT_2268_MONOMER or MetaCyc_GJOT_2301_MONOMER or MetaCyc_GJOT_2302_MONOMER or MetaCyc_GJOT_2310_MONOMER or MetaCyc_GJOT_2336_MONOMER or MetaCyc_GJOT_2669_MONOMER or MetaCyc_GJOT_2670_MONOMER or MetaCyc_GJOT_2713_MONOMER or MetaCyc_GJOT_2738_MONOMER or MetaCyc_GJOT_2739_MONOMER or MetaCyc_GJOT_2794_MONOMER or MetaCyc_GJOT_2795_MONOMER or MetaCyc_GJOT_2819_MONOMER or MetaCyc_GJOT_2820_MONOMER or MetaCyc_GJOT_2822_MONOMER or MetaCyc_GJOT_2823_MONOMER or MetaCyc_GJOT_2824_MONOMER or MetaCyc_GJOT_2825_MONOMER or MetaCyc_GJOT_2826_MONOMER or MetaCyc_GJOT_2833_MONOMER or MetaCyc_GJOT_2834_MONOMER or MetaCyc_GJOT_2835_MONOMER or MetaCyc_GJOT_2836_MONOMER or MetaCyc_GJOT_3082_MONOMER or MetaCyc_GJOT_3087_MONOMER or MetaCyc_GJOT_3088_MONOMER or MetaCyc_GJOT_3168_MONOMER or MetaCyc_GJOT_3169_MONOMER or MetaCyc_GJOT_3170_MONOMER or MetaCyc_GJOT_3171_MONOMER

666. MNXR19655_i, EC 3.1.22.4
   DNA combined with exogenous DNA to form a recombinational junction <=> resolution of recombinational junction formation of two intact strands  (intracellular)
   Genes: MetaCyc_GJOT_3131_MONOMER or MetaCyc_GJOT_2429_MONOMER

667. MNXR63102_i, EC 3.2.1.21
   H2O + (R)-4-hydroxymandelonitrile beta-D-glucoside <=> beta-D-glucose + hydrogen cyanide + 4-hydroxybenzaldehyde  (intracellular)
   Genes: MetaCyc_GJOT_1883_MONOMER

668. MNXR19791_i, EC 3.2.1.74
   beta-D-glucose + a 1,4-β-D-glucan <=> a 1,4-β-D-glucan  (intracellular)
   Genes: MetaCyc_GJOT_1883_MONOMER

669. MNXR23025_i, EC 3.2.1.21
   H2O + cis-beta-D-glucosyl-2-hydroxycinnamate <=> beta-D-glucose + cis-2-coumarate  (intracellular)
   Genes: MetaCyc_GJOT_1883_MONOMER

670. MNXR63103_i, EC 3.2.1.21
   H2O + linustatin <=> beta-D-glucose + linamarin  (intracellular)
   Genes: MetaCyc_GJOT_1883_MONOMER

671. cellobiose glucohydrolase, EC 3.2.1.108, 3.2.1.21, 3.2.1.74
   2 beta-D-glucose <=> beta-cellobiose + H2O  (intracellular)
   Genes: MetaCyc_GJOT_1883_MONOMER

672. MNXR63104_i, EC 3.2.1.21
   H2O + neolinustatin <=> beta-D-glucose + lotaustralin  (intracellular)
   Genes: MetaCyc_GJOT_1883_MONOMER

673. MNXR49061_i, EC 3.2.1.21
   beta-D-glucose + a non glucosylated glucose acceptor <=> beta-D-glucoside + H2O  (intracellular)
   Genes: MetaCyc_GJOT_1883_MONOMER

674. MNXR20037_i, EC 5.3.3.14
   a cis-Δ3-decenoyl-[acp] <=> a trans-Δ2-decenoyl-[acp]  (intracellular)

675. MNXR37688_i, EC 6.2.1.26
   ADP + phosphate + 4-(2'-carboxyphenyl)-4-oxobutyryl-CoA <=> CoA + 2-succinatobenzoate + ATP  (intracellular)
   Genes: MetaCyc_GJOT_2400_MONOMER

676. MNXR61609_i, EC 2.7.1.156
   H(+) + a purine diphosphate + adenosylcobinamide phosphate(1-) <=> a purine triphosphate + adenosylcobinamide  (intracellular)
   Genes: MetaCyc_GJOT_2288_MONOMER

677. BIOMASS_REACTION
   glycine + L-tyrosine zwitterion + L-aspartate(1-) + L-lysinium(1+) + L-threonine zwitterion + L-isoleucine zwitterion + L-leucine zwitterion + L-valine zwitterion + L-argininium(1+) + L-asparagine zwitterion + glutamate(1-) + L-glutamine zwitterion + L-proline + L-histidine zwitterion + L-alanine zwitterion + L-serine + L-cysteine zwitterion + L-methionine zwitterion + L-phenylalanine + L-tryptophan zwitterion + AMP + GMP(3-) + CMP + UMP(2-) + dAMP + dGMP(2-) + dCMP(2-) + dTMP + glycogen + ATP => ADP + phosphate + biomass  (biomass)

678. MNXR19827_i, EC 3.4.11.-, 3.4.11.2, 3.4.21.-
   polypeptide <=> 2 polypeptide  (intracellular)
   Genes: MetaCyc_GJOT_819_MONOMER

679. MNXR20651_i, EC 2.7.4.1
   ATP + long chain polyphosphate <=> long chain polyphosphate + ADP  (intracellular)
   Genes: MetaCyc_GJOT_2744_MONOMER

680. MNXR20341_i, EC 3.6.1.11
   H2O + long chain polyphosphate <=> long chain polyphosphate + phosphate  (intracellular)
   Genes: MetaCyc_GJOT_3132_MONOMER